menaquinol-10 biosynthesis in an organism or community that the file does not name
Subsystem of filtered-Reactions.tbl (DriesClose/Validation-PaRMMoSaHN), a genome-scale metabolic model of an organism or community that the file does not name. It holds 3 reactions and 1 gene.

1. rxn04674 (rxn04674_c0), EC 2.1.1.163
   S-Adenosyl-L-methionine + Demethylphylloquinone => H+ + S-Adenosyl-homocysteine + Vitamin K1  (cytosol)
   Genes: MAHDIM_09405

2. S-adenosylmethione:2-demthylmenaquinole methyltransferase (menaquinone 8) (rxn08130_c0), EC 2.1.1.163
   S-Adenosyl-L-methionine + 2-Demethylmenaquinol 8 => H+ + S-Adenosyl-homocysteine + Menaquinol 8  (cytosol)
   Genes: MAHDIM_09405

3. RXN-9220 (rxn25456_c0), EC 2.1.1.163
   S-Adenosyl-L-methionine + 2-[(2E,6E,10E,14E,18E)-3,7,11,15,19,23-hexamethyltetracosa-2,6,10,14,18,22-hexaen-1-yl]naphthalene-1,4-diol => H+ + S-Adenosyl-homocysteine + Menaquinol6  (cytosol)
   Genes: MAHDIM_09405